Organism: Saccharomyces cerevisiae
Category: Metabolite Pathway / Metabolic

Summary:
The biosynthesis of cardiolipin (CL) begins in the endoplasmic reticulum. Glycerone phosphate interacts with an NADPH resulting in the release of NADP and glycerol 3-phosphate. Glycerol 3-phosphate reacts with glycerol-3-phosphate O-acyltransferase resulting in the release of 1-acyl-sn-glycerol 3-phosphate (lysophosphatidic acid or LysoPA). The resulting compound reacts with an acyl-CoA via lysophosphatidate acyltransferase, resulting in the release of a phosphatidic acid (PA or 1,2-diacyl-sn-glycerol 3-phosphate). Phosphatidic acid is transported to the mitochondrial outer membrane. Once in, it gets transported into the mitochondrial inner membrane. The phosphatidic acid reacts with cytidine triphosphate through a phosphatidate cytidyltransferase resulting in the release of a CDP-diacylglycerol (CDP-DG). The resulting compound reacts with a glycerol 3-phosphate through a CDP-diacylglycerol-glycerol-3-phosphate 3-phosphatidyltransferase resulting in the release of cytidine monophosphate and phosphatidylglycerophosphate (PGP). PGP reacts with phosphatidylglycerophosphatase GEP4 resulting in the release of phosphatidylglycerol (PG). PG reacts with a CDP-DG through a cardiolipin synthase resulting in the release of CL and cytidine monophosphate. Cardiolipin remodelling begins with the removal of an acyl chain to form 1-monolysocardiolipin (1-MLCL) via the lipase Cld1p. This is followed by the enzyme Taz1p transferring an acyl chain from a phospholipid (e.g. phosphatidylcholine) to reform cardiolipin.

Proteins:
Glycerol-3-phosphate O-acyltransferase 2 (GPT2, P36148); Glycerol-3-phosphate O-acyltransferase 1 (SCT1, P32784); acyl-CoA:lyso-phospholipid acyltransferase (ALE1, Q08548); Probable 1-acyl-sn-glycerol-3-phosphate acyltransferase (SLC1, P33333); Lipase 4 (TGL4, P36165); Lysophosphatidic acid:oleoyl-CoA acyltransferase 1 (LOA1, Q06508); Lipase 5 (TGL5, Q12043); CDP-diacylglycerol--glycerol-3-phosphate 3-phosphatidyltransferase (PGS1, P25578); Phosphatidate cytidylyltransferase, mitochondrial (TAM41, P53230); Phosphatidylglycerophosphatase GEP4, mitochondrial (GEP4, P38812); Protein UPS1, mitochondrial (UPS1, Q05776); Mitochondrial distribution and morphology protein 34 (MDM34, P53083); Phosphatidate cytidylyltransferase (CDS1, P38221); Mitochondrial distribution and morphology protein 35 (MDM35, O60200); Maintenance of mitochondrial morphology protein 1 (MMM1, P41800); Mitochondrial distribution and morphology protein 10 (MDM10, P18409); Mitochondrial distribution and morphology protein 12 (MDM12, Q92328); Cardiolipin synthase (CMP-forming) (CRD1, Q07560); lipase Cldp1 (CENPK1137D_3078, N1P9W4); transacylase Taz1p (CENPK1137D_1833, N1NWI7)

Metabolites:
(2E)-Hexadecenoyl-CoA; 1-MLCL(0:0/16:0/16:0/16:0); 1-palmitoylglycerol 3-phosphate; 2-MLCL(16:0/16:0/16:0/0:0); CDP-DG(14:1(11Z)/15:1(11Z)); CDP-DG(15:1(9Z)/18:1(11Z)); CL(14:1(11Z)/15:1(11Z)/15:1(9Z)/18:1(11Z)); Coenzyme A; Cytidine monophosphate; Cytidine triphosphate; Glycerol 3-phosphate; Glycerone phosphate; Hydrogen Ion; NADP; NADPH; PA(14:1(11Z)/15:1(11Z)); PG(16:0/16:0); PGP(16:0/16:0); Palmityl-CoA; Phosphate; Pyrophosphate; Water

Reactions and transport:
1. Hydrogen Ion + Glycerone phosphate + NADPH => NADP + Glycerol 3-phosphate
2. (2E)-Hexadecenoyl-CoA + Glycerol 3-phosphate => Coenzyme A + 1-palmitoylglycerol 3-phosphate; enzyme: Glycerol-3-phosphate O-acyltransferase (GPT2, SCT1)
3. Palmityl-CoA + 1-palmitoylglycerol 3-phosphate => Coenzyme A + PA(14:1(11Z)/15:1(11Z)); enzyme: oleoyl-CoA: lysophosphatidate acyltransferase (LOA1, ALE1, TGL4, SLC1, TGL5)
4. Transport: PA(14:1(11Z)/15:1(11Z)) [Mitochondrial Outer Membrane] => PA(14:1(11Z)/15:1(11Z)) [Inner Membrane]; transporter: Ups1/Mdm35p heterodimer (UPS1, MDM35)
5. Transport: PA(14:1(11Z)/15:1(11Z)) [Endoplasmic Reticulum] => PA(14:1(11Z)/15:1(11Z)) [Mitochondrial Outer Membrane]; transporter: ERMES COMPLEX (MMM1, MDM12, MDM10, MDM34)
6. PA(14:1(11Z)/15:1(11Z)) + Cytidine triphosphate + Hydrogen Ion => CDP-DG(14:1(11Z)/15:1(11Z)) + Pyrophosphate; enzyme: Phosphatidate cytidylyltransferase (CDS1, TAM41); EC 2.7.7.41
7. CDP-DG(14:1(11Z)/15:1(11Z)) + Glycerol 3-phosphate => Cytidine monophosphate + PGP(16:0/16:0) + Hydrogen Ion; enzyme: CDP-diacylglycerol--glycerol-3-phosphate 3-phosphatidyltransferase (PGS1); EC 2.7.8.5
8. Water + PGP(16:0/16:0) => PG(16:0/16:0) + Phosphate; enzyme: Phosphatidylglycerophosphatase GEP4, mitochondrial (GEP4); EC 3.1.3.27
9. PG(16:0/16:0) + CDP-DG(15:1(9Z)/18:1(11Z)) => Cytidine monophosphate + CL(14:1(11Z)/15:1(11Z)/15:1(9Z)/18:1(11Z)) + Hydrogen Ion; enzyme: Cardiolipin synthase (CMP-forming) (CRD1); EC 2.7.8.41
10. CL(14:1(11Z)/15:1(11Z)/15:1(9Z)/18:1(11Z)) => CL(14:1(11Z)/15:1(11Z)/15:1(9Z)/18:1(11Z)) (the change is not specified)
11. CL(14:1(11Z)/15:1(11Z)/15:1(9Z)/18:1(11Z)) => 1-MLCL(0:0/16:0/16:0/16:0); enzyme: lipase Cldp1 (CENPK1137D_3078)
12. 1-MLCL(0:0/16:0/16:0/16:0) => 2-MLCL(16:0/16:0/16:0/0:0)
13. 2-MLCL(16:0/16:0/16:0/0:0) => 2-MLCL(16:0/16:0/16:0/0:0) (the change is not specified)
14. 2-MLCL(16:0/16:0/16:0/0:0) => CL(14:1(11Z)/15:1(11Z)/15:1(9Z)/18:1(11Z)); enzyme: transacylase Taz1p (CENPK1137D_1833)

References:
PMID 8196651, PMID 7961476, PMID 15210723, PMID 7476212, PMID 8789261, PMID 9169874, PMID 11544256, PMID 8196765, PMID 24374639, PMID 7608137, PMID 1332308, PMID 8972579, PMID 8203164

Pathway: Cardiolipin Biosynthesis CL(14:1(11Z)/15:1(11Z)/15:1(9Z)/18:1(11Z)) (SMP0008960, PW009818)